One subsystem of SRR9205717.asm1 (Gibbons-Lab/2021_microbiome_course_data), a genome-scale metabolic model of an organism or community that the file does not name: 4 reactions and 8 genes.
The model file names no subsystems; reactions are grouped by the subsystem or pathway that their identifiers have in BiGG, VMH, KEGG or MetaCyc, so a group may be only a fragment of its pathway.

1. Fatty acid biosynthesis (n-C14:1)
   Dodecanoyl-ACP (n-C12:0ACP) + 2 H+ + Malonyl-[acyl-carrier protein] + NADPH → Acyl carrier protein + CO2 + H2O + NADP+ + Cis-tetradec-7-enoyl-[acyl-carrier protein] (n-C14:1)  (cytosol)
   Genes: (k141_101_138 and k141_113_148 and k141_35_19 and k141_65_10 and k141_76_68) or (k141_113_148 and k141_35_19 and k141_65_10 and k141_65_433 and k141_76_68)

2. B-ketoacyl synthetase (octadecanoate), EC 2.3.1.41
   Acetyl-CoA + 23 H+ + 8 Malonyl CoA + 16 NADPH → 8 CO2 + 9 CoA + 7 H2O + 16 NADP+ + Octadecanoate (n-C18:0)  (cytosol)
   Genes: (k141_113_148 and k141_127_147 and k141_65_10 and k141_65_433) or (k141_113_148 and k141_65_10 and k141_65_433 and k141_76_68 and k141_95_13)

3. B-ketoacyl synthetase (n-C18:1)
   Acetyl-CoA + 22 H+ + 8 Malonyl CoA + 15 NADPH → 8 CO2 + 9 CoA + 7 H2O + 15 NADP+ + Octadecenoate (n-C18:1)  (cytosol)
   Genes: (k141_113_148 and k141_127_147 and k141_65_10 and k141_65_433) or (k141_113_148 and k141_65_10 and k141_65_433 and k141_76_68 and k141_95_13)

4. B-ketoacyl synthetase (n-C16:1)
   Acetyl-CoA + 19 H+ + 7 Malonyl CoA + 13 NADPH → 7 CO2 + 8 CoA + 6 H2O + Hexadecenoate (n-C16:1) + 13 NADP+  (cytosol)
   Genes: (k141_113_148 and k141_127_147 and k141_65_10 and k141_65_433) or (k141_113_148 and k141_65_10 and k141_65_433 and k141_76_68 and k141_95_13)

Genes: k141_101_138, k141_113_148, k141_35_19, k141_65_10, k141_76_68, k141_65_433, k141_127_147, k141_95_13

Subsystem: Fatty acid synthesis